# Biosynthesis of cofactors - Flavobacterium keumense
KEGG pathway fke01240
Organism: Flavobacterium keumense (Prokaryotes > Bacteria > Bacteroidota > Flavobacterium)
The steps and any description are KEGG's general ones. This genome's genes are matched to them by orthology.
Only part of this genome's gene assignments is listed here.
Class: Pathway map

## Heme biosynthesis, plants and bacteria, glutamate => heme (module M00121, complete in this genome)
1) L-Glutamate => L-Glutamyl-tRNA(Glu). tRNA(Glu) + L-Glutamate + ATP <=> L-Glutamyl-tRNA(Glu) + Diphosphate + AMP (R05578, EC 6.1.1.17). Catalysed by glutamyl-tRNA synthetase: gltX (MG292_02890).
2) L-Glutamyl-tRNA(Glu) => (S)-4-Amino-5-oxopentanoate. L-Glutamyl-tRNA(Glu) + NADPH + H+ <=> (S)-4-Amino-5-oxopentanoate + tRNA(Glu) + NADP+ (R04109, EC 1.2.1.70). Catalysed by glutamyl-tRNA reductase: hemA (MG292_03300).
3) (S)-4-Amino-5-oxopentanoate => 5-Aminolevulinate. 5-Aminolevulinate <=> (S)-4-Amino-5-oxopentanoate (R02272, EC 5.4.3.8). Catalysed by glutamate-1-semialdehyde 2,1-aminomutase: hemL (MG292_00295).
4) 5-Aminolevulinate => Porphobilinogen. 2 5-Aminolevulinate <=> Porphobilinogen + 2 H2O (R00036, EC 4.2.1.24). Catalysed by porphobilinogen synthase: hemB (MG292_03335).
5) Porphobilinogen => Hydroxymethylbilane. 4 Porphobilinogen + H2O <=> Hydroxymethylbilane + 4 Ammonia (R00084, EC 2.5.1.61). Catalysed by hydroxymethylbilane synthase: hemC (MG292_03305).
6) Hydroxymethylbilane => Uroporphyrinogen III. Hydroxymethylbilane <=> Uroporphyrinogen III + H2O (R03165, EC 4.2.1.75). Catalysed by uroporphyrinogen-III synthase: MG292_01910.
7) Uroporphyrinogen III => Coproporphyrinogen III. Uroporphyrinogen III <=> Coproporphyrinogen III + 4 CO2 (R03197, EC 4.1.1.37). Catalysed by uroporphyrinogen decarboxylase: hemE (MG292_03320).
8) Coproporphyrinogen III => Protoporphyrinogen IX. Coproporphyrinogen III + Oxygen <=> Protoporphyrinogen IX + 2 CO2 + 2 H2O (R03220, EC 1.3.3.3). Catalysed by coproporphyrinogen III oxidase: hemF (MG292_03325). Alternatively: Coproporphyrinogen III + 2 S-Adenosyl-L-methionine <=> Protoporphyrinogen IX + 2 CO2 + 2 L-Methionine + 2 5'-Deoxyadenosine (R06895, EC 1.3.98.3). Catalysed by oxygen-independent coproporphyrinogen III oxidase: hemN (MG292_07460).
9) Protoporphyrinogen IX => Protoporphyrin. Protoporphyrinogen IX + 3 Acceptor <=> Protoporphyrin + 3 Reduced acceptor (R12605, EC 1.3.99.-). Catalysed by protoporphyrinogen IX oxidase: MG292_03285.
10) Protoporphyrin => Heme. Protoporphyrin + Fe2+ <=> Heme + 2 H+ (R00310, EC 4.98.1.1). Catalysed by protoporphyrin/coproporphyrin ferrochelatase: hemH (MG292_03290).

## Pyrimidine ribonucleotide biosynthesis, UMP => UDP/UTP,CDP/CTP (module M00052, complete in this genome)
1) UMP <=> UDP. ATP + UMP <=> ADP + UDP (R00158, EC 2.7.4.22). Catalysed by uridylate kinase: pyrH (MG292_01955).
2) UDP <=> UTP. ATP + UDP <=> ADP + UTP (R00156, EC 2.7.4.6). Catalysed by nucleoside-diphosphate kinase: MG292_07195.
3) UTP => CTP. ATP + UTP + Ammonia <=> ADP + Orthophosphate + CTP (R00571, EC 6.3.4.2). Catalysed by CTP synthase: MG292_05995. Alternatively: ATP + UTP + L-Glutamine + H2O <=> ADP + Orthophosphate + CTP + L-Glutamate (R00573, EC 6.3.4.2). Catalysed by CTP synthase: MG292_05995.
4) CTP <=> CDP. ATP + CDP <=> ADP + CTP (R00570, EC 2.7.4.6). Catalysed by nucleoside-diphosphate kinase: MG292_07195.

## Coenzyme A biosynthesis, pantothenate => CoA (module M00120, complete in this genome)
1) Pantothenate => D-4'-Phosphopantothenate. ATP + Pantothenate <=> ADP + D-4'-Phosphopantothenate (R03018, EC 2.7.1.33). Catalysed by type III pantothenate kinase: MG292_04635.
2) D-4'-Phosphopantothenate => (R)-4'-Phosphopantothenoyl-L-cysteine. CTP + D-4'-Phosphopantothenate + L-Cysteine <=> CMP + Diphosphate + (R)-4'-Phosphopantothenoyl-L-cysteine (R04231, EC 6.3.2.5). Catalysed by phosphopantothenoylcysteine decarboxylase / phosphopantothenate---cysteine ligase: coaBC (MG292_09020).
3) (R)-4'-Phosphopantothenoyl-L-cysteine => Pantetheine 4'-phosphate. (R)-4'-Phosphopantothenoyl-L-cysteine <=> Pantetheine 4'-phosphate + CO2 (R03269, EC 4.1.1.36). Catalysed by phosphopantothenoylcysteine decarboxylase / phosphopantothenate---cysteine ligase: coaBC.
4) Pantetheine 4'-phosphate => Dephospho-CoA. ATP + Pantetheine 4'-phosphate <=> Diphosphate + Dephospho-CoA (R03035, EC 2.7.7.3). Catalysed by pantetheine-phosphate adenylyltransferase: coaD (MG292_07575).
5) Dephospho-CoA => CoA. ATP + Dephospho-CoA <=> ADP + CoA (R00130, EC 2.7.1.24). Catalysed by dephospho-CoA kinase: coaE (MG292_08980).

## Biotin biosynthesis, pimeloyl-ACP/CoA => biotin (module M00123, complete in this genome)
1) Pimeloyl-[acyl-carrier protein] => 8-Amino-7-oxononanoate. Pimeloyl-[acyl-carrier protein] + L-Alanine <=> 8-Amino-7-oxononanoate + Acyl-carrier protein + CO2 (R10124, EC 2.3.1.47). Catalysed by 8-amino-7-oxononanoate synthase: MG292_03970.
2) New starting compound: Pimeloyl-CoA => 8-Amino-7-oxononanoate. Pimeloyl-CoA + L-Alanine <=> 8-Amino-7-oxononanoate + CoA + CO2 (R03210, EC 2.3.1.47). Catalysed by 8-amino-7-oxononanoate synthase: MG292_03970.
3) 8-Amino-7-oxononanoate => 7,8-Diaminononanoate. S-Adenosyl-L-methionine + 8-Amino-7-oxononanoate <=> S-Adenosyl-4-methylthio-2-oxobutanoate + 7,8-Diaminononanoate (R03231, EC 2.6.1.62). Catalysed by adenosylmethionine---8-amino-7-oxononanoate aminotransferase: bioA (MG292_03980).
4) 7,8-Diaminononanoate => Dethiobiotin. ATP + 7,8-Diaminononanoate + CO2 <=> ADP + Orthophosphate + Dethiobiotin (R03182, EC 6.3.3.3). Catalysed by dethiobiotin synthetase: bioD (MG292_03975).
5) Dethiobiotin => Biotin. Dethiobiotin + Sulfur donor + 2 S-Adenosyl-L-methionine + 2 e- + 2 H+ <=> Biotin + 2 L-Methionine + 2 5'-Deoxyadenosine (R01078, EC 2.8.1.6). Catalysed by biotin synthase: bioB (MG292_04000).

## Adenine ribonucleotide biosynthesis, IMP => ADP,ATP (module M00049, complete in this genome)
1) IMP => N6-(1,2-Dicarboxyethyl)-AMP. GTP + IMP + L-Aspartate <=> GDP + Orthophosphate + N6-(1,2-Dicarboxyethyl)-AMP (R01135, EC 6.3.4.4). Catalysed by adenylosuccinate synthase: MG292_11175.
2) N6-(1,2-Dicarboxyethyl)-AMP => AMP. N6-(1,2-Dicarboxyethyl)-AMP <=> Fumarate + AMP (R01083, EC 4.3.2.2). Catalysed by adenylosuccinate lyase: purB (MG292_06400).
3) AMP => ADP. ATP + AMP <=> 2 ADP (R00127, EC 2.7.4.3). Catalysed by adenylate kinase: MG292_05310.
4) ADP => ATP. ATP + NDP <=> ADP + Nucleoside triphosphate (R00331, EC 2.7.4.6). Catalysed by nucleoside-diphosphate kinase: MG292_07195.

## Lipoic acid biosynthesis, plants and bacteria, octanoyl-ACP => dihydrolipoyl-E2/H (module M00881, complete in this genome)
1) Octanoyl-[acp] => [Lipoyl-carrier protein E2]-N6-octanoyl-L-lysine. Octanoyl-[acp] + Lipoyl-carrier protein E2 <=> [Lipoyl-carrier protein E2]-N6-octanoyl-L-lysine + Acyl-carrier protein (R12427, EC 2.3.1.181). Catalysed by lipoyl(octanoyl) transferase: lipB (MG292_00260).
2) [Lipoyl-carrier protein E2]-N6-octanoyl-L-lysine => Enzyme N6-(dihydrolipoyl)lysine. [Lipoyl-carrier protein E2]-N6-octanoyl-L-lysine + [Fe-S] cluster scaffold protein carrying a [4Fe-4S]2+ cluster + 2 S-Adenosyl-L-methionine + 2 Reduced [2Fe-2S] ferredoxin + 8 H+ <=> Enzyme N6-(dihydrolipoyl)lysine + [Fe-S] cluster scaffold protein + 2 Hydrogen sulfide + 4 Fe2+ + 2 L-Methionine + 2 5'-Deoxyadenosine + 2 Oxidized [2Fe-2S] ferredoxin (R12423, EC 2.8.1.8). Catalysed by lipoyl synthase: lipA (MG292_10990).
3) From the substrate of step 1: Octanoyl-[acp] => [Glycine cleavage system H]-N6-octanoyl-L-lysine. Octanoyl-[acp] + Glycine cleavage system H <=> [Glycine cleavage system H]-N6-octanoyl-L-lysine + Acyl-carrier protein (R12428, EC 2.3.1.181). Catalysed by lipoyl(octanoyl) transferase: lipB.
4) [Glycine cleavage system H]-N6-octanoyl-L-lysine => Dihydrolipoylprotein. [Glycine cleavage system H]-N6-octanoyl-L-lysine + [Fe-S] cluster scaffold protein carrying a [4Fe-4S]2+ cluster + 2 S-Adenosyl-L-methionine + 2 Reduced [2Fe-2S] ferredoxin + 8 H+ <=> Dihydrolipoylprotein + [Fe-S] cluster scaffold protein + 2 Hydrogen sulfide + 4 Fe2+ + 2 L-Methionine + 2 5'-Deoxyadenosine + 2 Oxidized [2Fe-2S] ferredoxin (R12424, EC 2.8.1.8). Catalysed by lipoyl synthase: lipA.

## Riboflavin biosynthesis, plants and bacteria, GTP => riboflavin/FMN/FAD (module M00125, partly present)
1) GTP => 2,5-Diamino-6-(5-phospho-D-ribosylamino)pyrimidin-4(3H)-one. GTP + 4 H2O <=> Formate + 2,5-Diamino-6-(5-phospho-D-ribosylamino)pyrimidin-4(3H)-one + 2 Orthophosphate (R00425, EC 3.5.4.25). Catalysed by 3,4-dihydroxy 2-butanone 4-phosphate synthase / GTP cyclohydrolase II: ribB (MG292_08155).
2) 2,5-Diamino-6-(5-phospho-D-ribosylamino)pyrimidin-4(3H)-one => 5-Amino-6-(5'-phosphoribosylamino)uracil. 2,5-Diamino-6-(5-phospho-D-ribosylamino)pyrimidin-4(3H)-one + H2O <=> 5-Amino-6-(5'-phosphoribosylamino)uracil + Ammonia (R03459, EC 3.5.4.26). Catalysed by diaminohydroxyphosphoribosylaminopyrimidine deaminase / 5-amino-6-(5-phosphoribosylamino)uracil reductase: ribD (MG292_11280).
3) 5-Amino-6-(5'-phosphoribosylamino)uracil => 5-Amino-6-(5'-phospho-D-ribitylamino)uracil. 5-Amino-6-(5'-phospho-D-ribitylamino)uracil + NADP+ <=> 5-Amino-6-(5'-phosphoribosylamino)uracil + NADPH + H+ (R03458, EC 1.1.1.193). Catalysed by diaminohydroxyphosphoribosylaminopyrimidine deaminase / 5-amino-6-(5-phosphoribosylamino)uracil reductase: ribD.
4) 5-Amino-6-(5'-phospho-D-ribitylamino)uracil => 5-Amino-6-(1-D-ribitylamino)uracil. Reaction R07280.
5) New starting compound: D-Ribulose 5-phosphate => L-3,4-Dihydroxybutan-2-one 4-phosphate. D-Ribulose 5-phosphate <=> L-3,4-Dihydroxybutan-2-one 4-phosphate + Formate (R07281, EC 4.1.99.12). Catalysed by 3,4-dihydroxy 2-butanone 4-phosphate synthase / GTP cyclohydrolase II: ribB.
6) 5-Amino-6-(1-D-ribitylamino)uracil + L-3,4-Dihydroxybutan-2-one 4-phosphate => 6,7-Dimethyl-8-(D-ribityl)lumazine. 5-Amino-6-(1-D-ribitylamino)uracil + L-3,4-Dihydroxybutan-2-one 4-phosphate <=> 6,7-Dimethyl-8-(D-ribityl)lumazine + 2 H2O + Orthophosphate (R04457, EC 2.5.1.78). Catalysed by 6,7-dimethyl-8-ribityllumazine synthase: ribH (MG292_10950).
7) 6,7-Dimethyl-8-(D-ribityl)lumazine => Riboflavin. 2 6,7-Dimethyl-8-(D-ribityl)lumazine <=> Riboflavin + 5-Amino-6-(1-D-ribitylamino)uracil (R00066, EC 2.5.1.9). Catalysed by riboflavin synthase: MG292_03850.
8) Riboflavin => FMN. ATP + Riboflavin <=> ADP + FMN (R00549, EC 2.7.1.26). Catalysed by riboflavin kinase / FMN adenylyltransferase: MG292_04005.
9) FMN => FAD. ATP + FMN <=> Diphosphate + FAD (R00161, EC 2.7.7.2). Catalysed by riboflavin kinase / FMN adenylyltransferase: MG292_04005.

## Siroheme biosynthesis, glutamyl-tRNA => siroheme (module M00846, partly present)
1) L-Glutamyl-tRNA(Glu) => (S)-4-Amino-5-oxopentanoate. Reaction R04109 (hemA), as in step 2 of module M00121.
2) (S)-4-Amino-5-oxopentanoate => 5-Aminolevulinate. Reaction R02272 (hemL), as in step 3 of module M00121.
3) 5-Aminolevulinate => Porphobilinogen. Reaction R00036 (hemB), as in step 4 of module M00121.
4) Porphobilinogen => Hydroxymethylbilane. Reaction R00084 (hemC), as in step 5 of module M00121.
5) Hydroxymethylbilane => Uroporphyrinogen III. Reaction R03165 (MG292_01910), as in step 6 of module M00121.
6) Uroporphyrinogen III => Precorrin 2. 2 S-Adenosyl-L-methionine + Uroporphyrinogen III <=> 2 S-Adenosyl-L-homocysteine + Precorrin 2 (R03194, EC 2.1.1.107). Catalysed by uroporphyrin-III C-methyltransferase: cobA (MG292_04905).
7) Precorrin 2 => Sirohydrochlorin. Precorrin 2 + NAD+ <=> Sirohydrochlorin + NADH + H+ (R03947, EC 1.3.1.76). Catalysed by precorrin-2 dehydrogenase: MG292_04910.
8) Sirohydrochlorin => Siroheme. Reaction R02864.

## Tetrahydrofolate biosynthesis, mediated by ribA and trpF, GTP => THF (module M00840, partly present)
1) GTP => 2,5-Diamino-6-(5-phospho-D-ribosylamino)pyrimidin-4(3H)-one. Reaction R00425 (ribB), as in step 1 of module M00125.
2) 2,5-Diamino-6-(5-phospho-D-ribosylamino)pyrimidin-4(3H)-one => Dihydroneopterin phosphate. Reaction R11072.
3) Dihydroneopterin phosphate => 7,8-Dihydroneopterin. Reaction R04621.
4) 7,8-Dihydroneopterin => 6-(Hydroxymethyl)-7,8-dihydropterin. 7,8-Dihydroneopterin <=> Glycolaldehyde + 6-(Hydroxymethyl)-7,8-dihydropterin (R03504, EC 4.1.2.25). Catalysed by 7,8-dihydroneopterin aldolase/epimerase/oxygenase: folB (MG292_02915).
5) 6-(Hydroxymethyl)-7,8-dihydropterin => 6-Hydroxymethyl-7,8-dihydropterin diphosphate. Reaction R03503.
6) From the product of step 4: 6-(Hydroxymethyl)-7,8-dihydropterin => Dihydropteroate. 6-(Hydroxymethyl)-7,8-dihydropterin + 4-Aminobenzoate <=> Dihydropteroate + H2O (R03066, EC 2.5.1.15). Catalysed by dihydropteroate synthase: folP (MG292_09120).
7) From the product of step 5: 6-Hydroxymethyl-7,8-dihydropterin diphosphate => Dihydropteroate. 6-Hydroxymethyl-7,8-dihydropterin diphosphate + 4-Aminobenzoate <=> Diphosphate + Dihydropteroate (R03067, EC 2.5.1.15). Catalysed by dihydropteroate synthase: folP.
8) Dihydropteroate => Dihydrofolate. ATP + Dihydropteroate + L-Glutamate <=> ADP + Orthophosphate + Dihydrofolate (R02237, EC 6.3.2.12, 6.3.2.17). Catalysed by dihydrofolate synthase / folylpolyglutamate synthase: MG292_05220.
9) Dihydrofolate <=> Tetrahydrofolate. Tetrahydrofolate + NAD+ <=> Dihydrofolate + NADH + H+ (R00936, EC 1.5.1.3). Catalysed by dihydrofolate reductase: MG292_04780. Alternatively: Tetrahydrofolate + NADP+ <=> Dihydrofolate + NADPH + H+ (R00939, EC 1.5.1.3). Catalysed by dihydrofolate reductase: MG292_04780.

## NAD biosynthesis, tryptophan => quinolinate => NAD (module M00912, partly present)
1) L-Tryptophan => L-Formylkynurenine. L-Tryptophan + Oxygen <=> L-Formylkynurenine (R00678, EC 1.13.11.11). Catalysed by tryptophan 2,3-dioxygenase: MG292_03625.
2) L-Formylkynurenine => L-Kynurenine. Reaction R01959.
3) L-Kynurenine => 3-Hydroxy-L-kynurenine. L-Kynurenine + Oxygen + NADPH + H+ <=> 3-Hydroxy-L-kynurenine + NADP+ + H2O (R01960, EC 1.14.13.9). Catalysed by kynurenine 3-monooxygenase: MG292_05010.
4) 3-Hydroxy-L-kynurenine => 3-Hydroxyanthranilate. 3-Hydroxy-L-kynurenine + H2O <=> 3-Hydroxyanthranilate + L-Alanine (R02668, EC 3.7.1.3). Catalysed by kynureninase: kynU (MG292_04995).
5) 3-Hydroxyanthranilate => 2-Amino-3-carboxymuconate semialdehyde. 3-Hydroxyanthranilate + Oxygen <=> 2-Amino-3-carboxymuconate semialdehyde (R02665, EC 1.13.11.6). Catalysed by 3-hydroxyanthranilate 3,4-dioxygenase: MG292_02240.
6) 2-Amino-3-carboxymuconate semialdehyde => Quinolinate. Quinolinate + H2O <=> 2-Amino-3-carboxymuconate semialdehyde (R04293). Non-enzymatic.
7) Quinolinate => Nicotinate D-ribonucleotide. Nicotinate D-ribonucleotide + Diphosphate + CO2 <=> Quinolinate + 5-Phospho-alpha-D-ribose 1-diphosphate (R03348, EC 2.4.2.19). Catalysed by nicotinate-nucleotide pyrophosphorylase (carboxylating): nadC (MG292_09105).
8) Nicotinate D-ribonucleotide => Deamino-NAD+. ATP + Nicotinate D-ribonucleotide <=> Diphosphate + Deamino-NAD+ (R03005, EC 2.7.7.18). Catalysed by nicotinate-nucleotide adenylyltransferase: MG292_02145.
9) Deamino-NAD+ => NAD+. ATP + Deamino-NAD+ + Ammonia <=> AMP + Diphosphate + NAD+ (R00189, EC 6.3.1.5). Catalysed by NAD+ synthase: nadE (MG292_00935).

## De novo pyrimidine biosynthesis, glutamine (+ PRPP) => UMP (module M00051, partly present)
1) L-Glutamine => Carbamoyl phosphate. 2 ATP + L-Glutamine + HCO3- + H2O <=> 2 ADP + Orthophosphate + L-Glutamate + Carbamoyl phosphate (R00575, EC 6.3.5.5). Catalysed by carbamoyl-phosphate synthase large subunit: carB (MG292_10540); carbamoyl-phosphate synthase small subunit: carA (MG292_05535).
2) Carbamoyl phosphate => N-Carbamoyl-L-aspartate. Carbamoyl phosphate + L-Aspartate <=> Orthophosphate + N-Carbamoyl-L-aspartate (R01397, EC 2.1.3.2). Catalysed by aspartate carbamoyltransferase catalytic subunit: MG292_08295.
3) N-Carbamoyl-L-aspartate => (S)-Dihydroorotate. (S)-Dihydroorotate + H2O <=> N-Carbamoyl-L-aspartate (R01993, EC 3.5.2.3). Catalysed by dihydroorotase: MG292_01895, MG292_06175.
4) (S)-Dihydroorotate => Orotate. (S)-Dihydroorotate + Quinone <=> Orotate + Hydroquinone (R01868, EC 1.3.5.2). Catalysed by dihydroorotate dehydrogenase: MG292_06370.
5) Orotate + 5-Phospho-alpha-D-ribose 1-diphosphate => Orotidine 5'-phosphate. Orotidine 5'-phosphate + Diphosphate <=> Orotate + 5-Phospho-alpha-D-ribose 1-diphosphate (R01870, EC 2.4.2.10). Catalysed by orotate phosphoribosyltransferase: pyrE (MG292_07545).
6) Orotidine 5'-phosphate => UMP. Orotidine 5'-phosphate <=> UMP + CO2 (R00965, EC 4.1.1.23). Catalysed by orotidine-5'-phosphate decarboxylase: pyrF (MG292_11050).

## Menaquinone biosynthesis, chorismate (+ polyprenyl-PP) => menaquinol (module M00116, partly present)
1) Chorismate <=> Isochorismate. Reaction R01717.
2) Isochorismate => 2-Succinyl-5-enolpyruvyl-6-hydroxy-3-cyclohexene-1-carboxylate. Isochorismate + 2-Oxoglutarate <=> 2-Succinyl-5-enolpyruvyl-6-hydroxy-3-cyclohexene-1-carboxylate + CO2 (R08165, EC 2.2.1.9). Catalysed by 2-succinyl-5-enolpyruvyl-6-hydroxy-3-cyclohexene-1-carboxylate synthase: menD (MG292_09370).
3) 2-Succinyl-5-enolpyruvyl-6-hydroxy-3-cyclohexene-1-carboxylate => (1R,6R)-6-Hydroxy-2-succinylcyclohexa-2,4-diene-1-carboxylate. Reaction R08166.
4) (1R,6R)-6-Hydroxy-2-succinylcyclohexa-2,4-diene-1-carboxylate => 2-Succinylbenzoate. Reaction R04031.
5) 2-Succinylbenzoate => 2-Succinylbenzoyl-CoA. ATP + 2-Succinylbenzoate + CoA <=> AMP + Diphosphate + 2-Succinylbenzoyl-CoA (R04030, EC 6.2.1.26). Catalysed by o-succinylbenzoate---CoA ligase: MG292_09840.
6) 2-Succinylbenzoyl-CoA => 1,4-Dihydroxy-2-naphthoyl-CoA. 2-Succinylbenzoyl-CoA <=> 1,4-Dihydroxy-2-naphthoyl-CoA + H2O (R07263, EC 4.1.3.36). Catalysed by naphthoate synthase: MG292_07900.
7) 1,4-Dihydroxy-2-naphthoyl-CoA => 1,4-Dihydroxy-2-naphthoate. 1,4-Dihydroxy-2-naphthoyl-CoA + H2O <=> 1,4-Dihydroxy-2-naphthoate + CoA (R07262, EC 3.1.2.28). Catalysed by 1,4-dihydroxy-2-naphthoyl-CoA hydrolase: MG292_10190.
8) 1,4-Dihydroxy-2-naphthoate + all-trans-Polyprenyl diphosphate => Demethylmenaquinol. all-trans-Polyprenyl diphosphate + 1,4-Dihydroxy-2-naphthoate <=> Demethylmenaquinol + Diphosphate + CO2 (R10757, EC 2.5.1.74). Catalysed by 1,4-dihydroxy-2-naphthoate polyprenyltransferase: menA (MG292_07905).
9) Demethylmenaquinol => Menaquinol. Demethylmenaquinol + S-Adenosyl-L-methionine <=> Menaquinol + S-Adenosyl-L-homocysteine (R09736, EC 2.1.1.163). Catalysed by demethylmenaquinone methyltransferase / 2-methoxy-6-polyprenyl-1,4-benzoquinol methylase: ubiE (MG292_04775).

## Pantothenate biosynthesis, valine/L-aspartate => pantothenate (module M00119, partly present)
1) L-Valine <=> 3-Methyl-2-oxobutanoic acid. L-Valine + 2-Oxoglutarate <=> 3-Methyl-2-oxobutanoic acid + L-Glutamate (R01214, EC 2.6.1.42). Catalysed by branched-chain amino acid aminotransferase: MG292_10290, MG292_10710.
2) 3-Methyl-2-oxobutanoic acid => 2-Dehydropantoate. 5,10-Methylenetetrahydrofolate + 3-Methyl-2-oxobutanoic acid + H2O <=> Tetrahydrofolate + 2-Dehydropantoate (R01226, EC 2.1.2.11). Catalysed by 3-methyl-2-oxobutanoate hydroxymethyltransferase: panB (MG292_09190).
3) 2-Dehydropantoate => (R)-Pantoate. Reaction R02472.
4) New starting compound: L-Aspartate => beta-Alanine. L-Aspartate <=> beta-Alanine + CO2 (R00489, EC 4.1.1.11). Catalysed by aspartate 1-decarboxylase: MG292_03900.
5) (R)-Pantoate + beta-Alanine => Pantothenate. ATP + (R)-Pantoate + beta-Alanine <=> AMP + Diphosphate + Pantothenate (R02473, EC 6.3.2.1). Catalysed by pantoate--beta-alanine ligase: panC (MG292_03905).

## C1-unit interconversion, prokaryotes (module M00140, partly present)
1) Tetrahydrofolate => 5,10-Methylenetetrahydrofolate. 5,10-Methylenetetrahydrofolate + Glycine + H2O <=> Tetrahydrofolate + L-Serine (R00945, EC 2.1.2.1). Catalysed by glycine hydroxymethyltransferase: MG292_09525.
2) 5,10-Methylenetetrahydrofolate <=> 5,10-Methenyltetrahydrofolate. 5,10-Methylenetetrahydrofolate + NADP+ <=> 5,10-Methenyltetrahydrofolate + NADPH (R01220, EC 1.5.1.5). Catalysed by methylenetetrahydrofolate dehydrogenase (NADP+) / methenyltetrahydrofolate cyclohydrolase: MG292_05900.
3) 5,10-Methenyltetrahydrofolate <=> 10-Formyltetrahydrofolate. 5,10-Methenyltetrahydrofolate + H2O <=> 10-Formyltetrahydrofolate + H+ (R01655, EC 3.5.4.9). Catalysed by methylenetetrahydrofolate dehydrogenase (NADP+) / methenyltetrahydrofolate cyclohydrolase: MG292_05900.
4) 10-Formyltetrahydrofolate => Tetrahydrofolate. Reaction R00943.

## Further reactions
* Malonyl-[acp] methyl ester => 3-Ketoglutaryl-[acp] methyl ester. Malonyl-[acp] methyl ester + Malonyl-[acyl-carrier protein] <=> 3-Ketoglutaryl-[acp] methyl ester + CO2 + Acyl-carrier protein (R10115, EC 2.3.1.179). Catalysed by 3-oxoacyl-[acyl-carrier-protein] synthase II: fabF (MG292_03685).
* 3-Ketoglutaryl-[acp] methyl ester => 3-Hydroxyglutaryl-[acp] methyl ester. 3-Ketoglutaryl-[acp] methyl ester + NADPH + H+ <=> 3-Hydroxyglutaryl-[acp] methyl ester + NADP+ (R10116, EC 1.1.1.100). Catalysed by 3-oxoacyl-[acyl-carrier protein] reductase: fabG (MG292_08755).
* Glutaryl-[acp] methyl ester => 3-Ketopimeloyl-[acp] methyl ester. Glutaryl-[acp] methyl ester + Malonyl-[acyl-carrier protein] <=> 3-Ketopimeloyl-[acp] methyl ester + CO2 + Acyl-carrier protein (R10119, EC 2.3.1.179). Catalysed by 3-oxoacyl-[acyl-carrier-protein] synthase II: fabF.
* 3-Ketopimeloyl-[acp] methyl ester => 3-Hydroxypimeloyl-[acp] methyl ester. 3-Ketopimeloyl-[acp] methyl ester + NADPH + H+ <=> 3-Hydroxypimeloyl-[acp] methyl ester + NADP+ (R10120, EC 1.1.1.100). Catalysed by 3-oxoacyl-[acyl-carrier protein] reductase: fabG.
* Thiamin monophosphate => Thiamin diphosphate. ATP + Thiamin monophosphate <=> ADP + Thiamin diphosphate (R00617, EC 2.7.4.16). Catalysed by thiamine-monophosphate kinase: thiL (MG292_03755).
* 2-Methoxy-6-all-trans-polyprenyl-1,4-benzoquinol => 5-Methoxy-2-methyl-3-(all-trans-polyprenyl)benzene-1,4-diol. S-Adenosyl-L-methionine + 2-Methoxy-6-all-trans-polyprenyl-1,4-benzoquinol <=> S-Adenosyl-L-homocysteine + 5-Methoxy-2-methyl-3-(all-trans-polyprenyl)benzene-1,4-diol (R09737, EC 2.1.1.201). Catalysed by demethylmenaquinone methyltransferase / 2-methoxy-6-polyprenyl-1,4-benzoquinol methylase: ubiE.
* Cob(II)yrinate a,c diamide => Adenosyl cobyrinate a,c diamide. 2 ATP + 2 Cob(II)yrinate a,c diamide + [Reduced NADPH---hemoprotein reductase] <=> 2 Triphosphate + 2 Adenosyl cobyrinate a,c diamide + [Oxidized NADPH---hemoprotein reductase] (R12184, EC 2.5.1.17). Catalysed by cob(I)alamin adenosyltransferase: MG292_07120.
* Coproporphyrin III => Fe-coproporphyrin III. Fe-coproporphyrin III + 2 H+ <=> Coproporphyrin III + Fe2+ (R11329, EC 4.99.1.9). Catalysed by protoporphyrin/coproporphyrin ferrochelatase: hemH.
* D-Fructose 6-phosphate => D-Mannose 6-phosphate. D-Mannose 6-phosphate <=> D-Fructose 6-phosphate (R00772, EC 5.3.1.8). Catalysed by mannose-6-phosphate isomerase: MG292_05680.
* UDP-glucose => UDP-glucuronate. UDP-glucose + H2O + 2 NAD+ <=> UDP-glucuronate + 2 NADH + 2 H+ (R00286, EC 1.1.1.22). Catalysed by UDPglucose 6-dehydrogenase: MG292_05570.
* 2-Oxo-3-hydroxy-4-phosphobutanoate <=> O-Phospho-4-hydroxy-L-threonine. O-Phospho-4-hydroxy-L-threonine + 2-Oxoglutarate <=> 2-Oxo-3-hydroxy-4-phosphobutanoate + L-Glutamate (R05085, EC 2.6.1.52). Catalysed by phosphoserine aminotransferase: serC (MG292_06215).
* 3-Amino-2-oxopropyl phosphate => Pyridoxine phosphate. 3-Amino-2-oxopropyl phosphate + 1-Deoxy-D-xylulose 5-phosphate <=> Pyridoxine phosphate + Orthophosphate + 2 H2O (R05838, EC 2.6.99.2). Catalysed by pyridoxine 5-phosphate synthase: MG292_01255.
* Pyridoxine phosphate => Pyridoxal phosphate. Pyridoxine phosphate + Oxygen <=> Hydrogen peroxide + Pyridoxal phosphate (R00278, EC 1.4.3.5). Catalysed by pyridoxamine 5'-phosphate oxidase: pdxH (MG292_08310).
* Thiamine => Thiamin diphosphate. ATP + Thiamine <=> AMP + Thiamin diphosphate (R00619, EC 2.7.6.2). Catalysed by thiamine pyrophosphokinase: MG292_10460.
* 3-Aminopropanal => beta-Alanine. 3-Aminopropanal + NAD+ + H2O <=> beta-Alanine + NADH + H+ (R00904, EC 1.2.1.3). Catalysed by aldehyde dehydrogenase (NAD+): MG292_09200.
* 8-Amino-7-(carboxyamino)nonanoate => Dethiobiotin. 8-Amino-7-(carboxyamino)nonanoate + ATP <=> Dethiobiotin + ADP + Orthophosphate (R12934, EC 6.3.3.3). Catalysed by dethiobiotin synthetase: bioD.
* Chorismate => 4-Amino-4-deoxychorismate. Chorismate + L-Glutamine <=> 4-Amino-4-deoxychorismate + L-Glutamate (R01716, EC 2.6.1.85). Catalysed by para-aminobenzoate synthetase component I: MG292_09305.
* Phylloquinone => Phylloquinol. Phylloquinone + NADH + H+ <=> Phylloquinol + NAD+ (R03816, EC 1.6.5.2). Catalysed by NAD(P)H dehydrogenase (quinone): MG292_02470.
* Heme => Heme O. Heme + H2O + trans,trans-Farnesyl diphosphate <=> Heme O + Diphosphate (R07411, EC 2.5.1.141). Catalysed by heme o synthase: cyoE (MG292_01375).
* Heme O => Heme A. Heme O + H2O + 2 Acceptor <=> Heme A + 2 Reduced acceptor (R07412, EC 1.17.99.9). Catalysed by heme a synthase: MG292_07340.
* GTP => 7,8-Dihydroneopterin 3'-triphosphate. GTP + H2O <=> 7,8-Dihydroneopterin 3'-triphosphate + Formate (R00424, EC 3.5.4.16). Catalysed by GTP cyclohydrolase IA: folE (MG292_10505), folE (MG292_11090).
* 7,8-Dihydroneopterin 3'-triphosphate => 6-Pyruvoyltetrahydropterin. 7,8-Dihydroneopterin 3'-triphosphate <=> 6-Pyruvoyltetrahydropterin + Triphosphate (R04286, EC 4.2.3.12). Catalysed by 6-pyruvoyltetrahydropterin/6-carboxytetrahydropterin synthase: MG292_02060, MG292_05800.
* Menaquinone => Menaquinol. Menaquinone + H+ + NADH <=> Menaquinol + NAD+ (R02964, EC 1.6.5.2). Catalysed by NAD(P)H dehydrogenase (quinone): MG292_02470.
* NAD+ => NADP+. ATP + NAD+ <=> ADP + NADP+ (R00104, EC 2.7.1.23). Catalysed by NAD+ kinase: MG292_01265.
* Dihydrofolate <=> Folate. Dihydrofolate + NAD+ <=> Folate + NADH + H+ (R02235, EC 1.5.1.3). Catalysed by dihydrofolate reductase: MG292_04780.
* Folate => Tetrahydrofolate. Tetrahydrofolate + 2 NAD+ <=> Folate + 2 NADH + 2 H+ (R00937, EC 1.5.1.3). Catalysed by dihydrofolate reductase: MG292_04780.
* Tetrahydrofolate <=> THF-L-glutamate. ATP + Tetrahydrofolate + L-Glutamate <=> ADP + Orthophosphate + THF-L-glutamate (R00942, EC 6.3.2.17). Catalysed by dihydrofolate synthase / folylpolyglutamate synthase: MG292_05220.
* Folate => Tetrahydrofolate. Tetrahydrofolate + 2 NADP+ <=> Folate + 2 NADPH + 2 H+ (R00940, EC 1.5.1.3). Catalysed by dihydrofolate reductase: MG292_04780.
* Dihydrofolate <=> Folate. Dihydrofolate + NADP+ <=> Folate + NADPH + H+ (R02236, EC 1.5.1.3). Catalysed by dihydrofolate reductase: MG292_04780.
* Enzyme N6-(dihydrolipoyl)lysine <=> Enzyme N6-(lipoyl)lysine. Enzyme N6-(dihydrolipoyl)lysine + NAD+ <=> Enzyme N6-(lipoyl)lysine + NADH + H+ (R07618, EC 1.8.1.4). Catalysed by dihydrolipoyl dehydrogenase: lpdA (MG292_08240), lpdA (MG292_10380).
* L-Methionine => S-Adenosyl-L-methionine. Orthophosphate + Diphosphate + S-Adenosyl-L-methionine <=> ATP + L-Methionine + H2O (R00177, EC 2.5.1.6). Catalysed by S-adenosylmethionine synthetase: metK (MG292_04845).
* Cob(I)alamin => Cobamide coenzyme. ATP + Cob(I)alamin <=> Triphosphate + Cobamide coenzyme (R01492, EC 2.5.1.17). Catalysed by cob(I)alamin adenosyltransferase: MG292_07120.
* L-Cysteine => [Enzyme]-S-sulfanylcysteine. [Enzyme]-cysteine + L-Cysteine <=> [Enzyme]-S-sulfanylcysteine + L-Alanine (R07460, EC 2.8.1.7). Catalysed by cysteine desulfurase: MG292_07035.
* 7,8-Dihydrobiopterin => Tetrahydrobiopterin. Tetrahydrobiopterin + NADP+ <=> 7,8-Dihydrobiopterin + NADPH + H+ (R11765, EC 1.5.1.3). Catalysed by dihydrofolate reductase: MG292_04780.
* THF-polyglutamate <=> THF-polyglutamate. ATP + THF-polyglutamate(n) + L-Glutamate <=> ADP + Orthophosphate + THF-polyglutamate(n+1) (R04241, EC 6.3.2.17). Catalysed by dihydrofolate synthase / folylpolyglutamate synthase: MG292_05220.

## Modules complete in this genome
* Adenine ribonucleotide biosynthesis, IMP => ADP,ATP (M00049)
* Pyrimidine ribonucleotide biosynthesis, UMP => UDP/UTP,CDP/CTP (M00052)
* Coenzyme A biosynthesis, pantothenate => CoA (M00120)
* Heme biosynthesis, plants and bacteria, glutamate => heme (M00121)
* Biotin biosynthesis, pimeloyl-ACP/CoA => biotin (M00123)
* Lipoic acid biosynthesis, plants and bacteria, octanoyl-ACP => dihydrolipoyl-E2/H (M00881)
